One subsystem of 224914.11 (emmamglass/ProbioticsAndWomensHealth), a genome-scale metabolic model of Brucella melitensis bv. 1 str. 16M: 3 reactions and 1 gene.
The model file names no subsystems; reactions are grouped by the subsystem or pathway that their identifiers have in BiGG, VMH, KEGG or MetaCyc, so a group may be only a fragment of its pathway.
Gene identifiers with a prefix, such as bme:BMEII0394, appear to be sequence matches in KEGG and can belong to other species.

- Trinitrotoluene + 2 NADPH + 2 H+ <=> 4-Hydroxylamino-2,6-dinitrotoluene + H2O + 2 NADP in the cytosol. rxn07804 (EC 1.-.-.-), encoded by bme:BMEII0394.
- 2 NADH + 2 H+ + Trinitrotoluene <=> H2O + 2 NAD + 4-Hydroxylamino-2,6-dinitrotoluene in the cytosol. rxn07807 (EC 1.-.-.-), encoded by bme:BMEII0394.
- 2 NADH + 2 H+ + Trinitrotoluene <=> 2-Hydroxylamino-4,6-dinitrotoluene + H2O + 2 NAD in the cytosol. rxn07832 (EC 1.-.-.-), encoded by bme:BMEII0394.

Subsystem: Nitrotoluene degradation